946_or_mb1_mdr_rdr_dp_mb2_lib_bz_fix (JorgeAEP/JorgeEspejel_MasterThesis): Pyrimidine catabolism
Organism: an organism or community that the file does not name
4 reactions and 3 genes.
The model file names no subsystems; reactions are grouped by the subsystem or pathway that their identifiers have in BiGG, VMH, KEGG or MetaCyc, so a group may be only a fragment of its pathway.

1. Dihydropyrimidinase (dihydrothymine) (DHPM2), EC 3.5.2.2
   5,6-Dihydrothymine + H2O → 3-Ureidoisobutyrate + H+  (cytosol)
   Genes: DJGOON_00370 or DJGOON_06082

2. Dihydrouracil dehydrogenase (NADP) (DURAD), EC 1.3.1.2
   5,6-dihydrouracil + Nicotinamide adenine dinucleotide phosphate ⇌ H+ + Nicotinamide adenine dinucleotide phosphate - reduced + Uracil  (cytosol)

3. Dihydrothymin dehydrogenase (NADP) (DURAD2), EC 1.3.1.2
   5,6-Dihydrothymine + Nicotinamide adenine dinucleotide phosphate ⇌ H+ + Nicotinamide adenine dinucleotide phosphate - reduced + Thymine  (cytosol)

4. B-ureidopropionase (UPPN), EC 3.5.1.6
   N-Carbamoyl-beta-alanine + H2O + 2 H+ → Beta-Alanine + CO2 + Ammonium  (cytosol)
   Genes: DJGOON_03290